Metabolic pathways - Escherichia coli O81 ED1a (commensal) (part 3 of 9)
KEGG pathway ecq01100
Organism: Escherichia coli O81 ED1a (commensal) (Prokaryotes > Bacteria > Enterobacteria > Escherichia)
Genes are placed on KEGG's reference pathway by orthology. The organism may not use every step.

C5 isoprenoid biosynthesis, non-mevalonate pathway (module M00096, complete in this genome):
7) 1-Hydroxy-2-methyl-2-butenyl 4-diphosphate <=> Isopentenyl diphosphate. 1-Hydroxy-2-methyl-2-butenyl 4-diphosphate + 2 Reduced ferredoxin + 2 H+ <=> Isopentenyl diphosphate + 2 Oxidized ferredoxin + H2O (R05884, EC 1.17.7.4). Catalysed by 4-hydroxy-3-methylbut-2-en-1-yl diphosphate reductase: ispH (ECED1_0026).
8) Isopentenyl diphosphate <=> Dimethylallyl diphosphate (R01123, EC 5.3.3.2). Catalysed by isopentenyl-diphosphate Delta-isomerase: idi (ECED1_3348).

Thiamine biosynthesis, prokaryotes, AIR (+ DXP/tyrosine) => TMP/TPP (module M00127, complete in this genome):
1) Sulfur-carrier protein <=> Adenylyl-[sulfur-carrier protein]. Sulfur-carrier protein + ATP <=> Adenylyl-[sulfur-carrier protein] + Diphosphate (R07459, EC 2.7.7.73). Catalysed by sulfur carrier protein ThiS adenylyltransferase: thiF (ECED1_4699).
2) Adenylyl-[sulfur-carrier protein] <=> Thiocarboxy-[sulfur-carrier protein]. [Enzyme]-S-sulfanylcysteine + Adenylyl-[sulfur-carrier protein] + Reduced acceptor <=> AMP + Thiocarboxy-[sulfur-carrier protein] + [Enzyme]-cysteine + Acceptor (R07461, EC 2.8.1.4). Catalysed by tRNA uracil 4-sulfurtransferase: thiI (ECED1_0446).
3) New starting compound: L-Tyrosine <=> Iminoglycine. L-Tyrosine + S-Adenosyl-L-methionine + Reduced acceptor <=> Iminoglycine + 4-Cresol + 5'-Deoxyadenosine + L-Methionine + Acceptor (R10246, EC 4.1.99.19). Catalysed by 2-iminoacetate synthase: thiH (ECED1_4696).
4) 1-Deoxy-D-xylulose 5-phosphate + Iminoglycine + Thiocarboxy-[sulfur-carrier protein] <=> 2-[(2R,5Z)-2-Carboxy-4-methylthiazol-5(2H)-ylidene]ethyl phosphate. 1-Deoxy-D-xylulose 5-phosphate + Iminoglycine + Thiocarboxy-[sulfur-carrier protein] <=> 2-[(2R,5Z)-2-Carboxy-4-methylthiazol-5(2H)-ylidene]ethyl phosphate + Sulfur-carrier protein + 2 H2O (R10247, EC 2.8.1.10). Catalysed by thiazole synthase: thiG (ECED1_4697).
5) 2-[(2R,5Z)-2-Carboxy-4-methylthiazol-5(2H)-ylidene]ethyl phosphate <=> 2-(2-Carboxy-4-methylthiazol-5-yl)ethyl phosphate. Reaction R09977. No gene is listed for this step.
6) New starting compound: Aminoimidazole ribotide <=> 4-Amino-2-methyl-5-(phosphooxymethyl)pyrimidine. Aminoimidazole ribotide + S-Adenosyl-L-methionine <=> 4-Amino-2-methyl-5-(phosphooxymethyl)pyrimidine + 5'-Deoxyadenosine + L-Methionine + Formate + CO (R03472, EC 4.1.99.17). Catalysed by phosphomethylpyrimidine synthase: thiC (ECED1_4701).
7) 4-Amino-2-methyl-5-(phosphooxymethyl)pyrimidine <=> 4-Amino-5-hydroxymethyl-2-methylpyrimidine diphosphate. ATP + 4-Amino-2-methyl-5-(phosphooxymethyl)pyrimidine <=> ADP + 4-Amino-5-hydroxymethyl-2-methylpyrimidine diphosphate (R04509, EC 2.7.4.7). Catalysed by hydroxymethylpyrimidine/phosphomethylpyrimidine kinase: thiD (ECED1_2459).
8) 4-Amino-5-hydroxymethyl-2-methylpyrimidine diphosphate + 2-(2-Carboxy-4-methylthiazol-5-yl)ethyl phosphate <=> Thiamin monophosphate. 4-Amino-5-hydroxymethyl-2-methylpyrimidine diphosphate + 2-(2-Carboxy-4-methylthiazol-5-yl)ethyl phosphate <=> Thiamin monophosphate + Diphosphate + CO2 (R10712, EC 2.5.1.3). Catalysed by thiamine-phosphate pyrophosphorylase: thiE (ECED1_4700).
9) Thiamin monophosphate <=> Thiamin diphosphate. ATP + Thiamin monophosphate <=> ADP + Thiamin diphosphate (R00617, EC 2.7.4.16). Catalysed by thiamine-monophosphate kinase: thiL (ECED1_0440).

Deoxyribonucleotide biosynthesis, ADP/GDP/CDP/UDP => dATP/dGTP/dCTP/dUTP (module M00053, complete in this genome):
1) ADP <=> dADP. dADP + Thioredoxin disulfide + H2O <=> Thioredoxin + ADP (R02017, EC 1.17.4.1). Catalysed by ribonucleoside-diphosphate reductase alpha chain: nrdA (ECED1_2700), nrdE (ECED1_3130); ribonucleoside-diphosphate reductase beta chain: nrdB (ECED1_2701), nrdF (ECED1_3131).
2) dADP <=> dATP. ATP + dADP <=> ADP + dATP (R01137, EC 2.7.4.6). Catalysed by nucleoside-diphosphate kinase: ndk (ECED1_2949).
3) New starting compound: GDP <=> dGDP. dGDP + Thioredoxin disulfide + H2O <=> GDP + Thioredoxin (R02019, EC 1.17.4.1). Catalysed by ribonucleoside-diphosphate reductase alpha chain: nrdA, nrdE; ribonucleoside-diphosphate reductase beta chain: nrdB, nrdF.
4) dGDP <=> dGTP. ATP + dGDP <=> ADP + dGTP (R01857, EC 2.7.4.6). Catalysed by nucleoside-diphosphate kinase: ndk.
5) New starting compound: CDP <=> dCDP. dCDP + Thioredoxin disulfide + H2O <=> Thioredoxin + CDP (R02024, EC 1.17.4.1). Catalysed by ribonucleoside-diphosphate reductase alpha chain: nrdA, nrdE; ribonucleoside-diphosphate reductase beta chain: nrdB, nrdF.
6) dCDP <=> dCTP. ATP + dCDP <=> ADP + dCTP (R02326, EC 2.7.4.6). Catalysed by nucleoside-diphosphate kinase: ndk.
7) New starting compound: UDP <=> dUDP. dUDP + Thioredoxin disulfide + H2O <=> Thioredoxin + UDP (R02018, EC 1.17.4.1). Catalysed by ribonucleoside-diphosphate reductase alpha chain: nrdA, nrdE; ribonucleoside-diphosphate reductase beta chain: nrdB, nrdF.
8) dUDP <=> dUTP. ATP + dUDP <=> ADP + dUTP (R02331, EC 2.7.4.6). Catalysed by nucleoside-diphosphate kinase: ndk.

Gluconeogenesis, oxaloacetate => fructose-6P (module M00003, complete in this genome):
1) Oxaloacetate <=> Phosphoenolpyruvate. ATP + Oxaloacetate <=> ADP + Phosphoenolpyruvate + CO2 (R00341, EC 4.1.1.49). Catalysed by phosphoenolpyruvate carboxykinase (ATP): pck (ECED1_4063).
2) Phosphoenolpyruvate <=> 2-Phospho-D-glycerate. Reaction R00658 (eno), as in step 9 of module M00001.
3) 2-Phospho-D-glycerate <=> 3-Phospho-D-glycerate. Reaction R01518 (gpmA, gpmI, ytjC), as in step 8 of module M00001.
4) 3-Phospho-D-glycerate <=> 3-Phospho-D-glyceroyl phosphate. Reaction R01512 (pgk), as in step 7 of module M00001.
5) 3-Phospho-D-glyceroyl phosphate <=> D-Glyceraldehyde 3-phosphate. Reaction R01061 (gapC, gapA), as in step 6 of module M00001.
6) D-Glyceraldehyde 3-phosphate <=> Glycerone phosphate. Reaction R01015 (tpiA), as in step 5 of module M00001.
7) Glycerone phosphate + D-Glyceraldehyde 3-phosphate <=> D-Fructose 1,6-bisphosphate. Reaction R01068 (fbaA, ECED1_4343, ECED1_4344), as in step 4 of module M00001.
8) D-Fructose 1,6-bisphosphate <=> D-Fructose 6-phosphate. D-Fructose 1,6-bisphosphate + H2O <=> D-Fructose 6-phosphate + Orthophosphate (R00762, EC 3.1.3.11). Catalysed by fructose-1,6-bisphosphatase II: glpX (ECED1_4627); fructose-1,6-bisphosphatase I: fbp (ECED1_5087).

Siroheme biosynthesis, glutamyl-tRNA => siroheme (module M00846, complete in this genome):
1) L-Glutamyl-tRNA(Glu) <=> (S)-4-Amino-5-oxopentanoate. Reaction R04109 (hemA), as in step 2 of module M00121.
2) (S)-4-Amino-5-oxopentanoate <=> 5-Aminolevulinate. Reaction R02272 (hemL), as in step 3 of module M00121.
3) 5-Aminolevulinate <=> Porphobilinogen. Reaction R00036 (hemB), as in step 4 of module M00121.
4) Porphobilinogen <=> Hydroxymethylbilane. Reaction R00084 (hemC), as in step 5 of module M00121.
5) Hydroxymethylbilane <=> Uroporphyrinogen III. Reaction R03165 (hemD), as in step 6 of module M00121.
6) Uroporphyrinogen III <=> Precorrin 2. 2 S-Adenosyl-L-methionine + Uroporphyrinogen III <=> 2 S-Adenosyl-L-homocysteine + Precorrin 2 (R03194, EC 2.1.1.107). Catalysed by uroporphyrin-III C-methyltransferase / precorrin-2 dehydrogenase / sirohydrochlorin ferrochelatase: cysG (ECED1_4032); uroporphyrin-III C-methyltransferase: hemX (ECED1_4488).
7) Precorrin 2 <=> Sirohydrochlorin. Precorrin 2 + NAD+ <=> Sirohydrochlorin + NADH + H+ (R03947, EC 1.3.1.76). Catalysed by uroporphyrin-III C-methyltransferase / precorrin-2 dehydrogenase / sirohydrochlorin ferrochelatase: cysG.
8) Sirohydrochlorin <=> Siroheme. Siroheme + 2 H+ <=> Fe2+ + Sirohydrochlorin (R02864, EC 4.99.1.4). Catalysed by uroporphyrin-III C-methyltransferase / precorrin-2 dehydrogenase / sirohydrochlorin ferrochelatase: cysG.

Ubiquinone biosynthesis, O2-independent, prokaryotes, chorismate (+ polyprenyl-PP) => ubiquinol (module M00989, complete in this genome):
1) Chorismate <=> 4-Hydroxybenzoate. Reaction R01302 (ubiC), as in step 1 of module M00117.
2) 4-Hydroxybenzoate + all-trans-Polyprenyl diphosphate <=> 4-Hydroxy-3-polyprenylbenzoate. Reaction R05000 (ubiA), as in step 2 of module M00117.
3) 4-Hydroxy-3-polyprenylbenzoate <=> 2-Polyprenylphenol. Reaction R04985 (ubiD, ubiX), as in step 3 of module M00117.
4) 2-Polyprenylphenol <=> 2-Polyprenyl-6-hydroxyphenol. 2-Polyprenylphenol + Prephenate + Acceptor <=> 2-Polyprenyl-6-hydroxyphenol + Phenylpyruvate + CO2 + Reduced acceptor (R13439, EC 1.97.1.15). Catalysed by 2-(all-trans-polyprenyl)phenol 6-hydroxylase (prephenate) UbiU: yhbU (ECED1_3818); 2-(all-trans-polyprenyl)phenol 6-hydroxylase (prephenate) UbiV: yhbV (ECED1_3819).
5) 2-Polyprenyl-6-hydroxyphenol <=> 2-Polyprenyl-6-methoxyphenol. Reaction R08769 (ubiG), as in step 5 of module M00117.
6) 2-Polyprenyl-6-methoxyphenol <=> 2-Methoxy-6-all-trans-polyprenyl-1,4-benzoquinol. 2-Polyprenyl-6-methoxyphenol + Prephenate + Acceptor <=> 2-Methoxy-6-all-trans-polyprenyl-1,4-benzoquinol + Phenylpyruvate + CO2 + Reduced acceptor (R13440, EC 1.97.1.15). Catalysed by 2-(all-trans-polyprenyl)phenol 6-hydroxylase (prephenate) UbiU: yhbU; 2-(all-trans-polyprenyl)phenol 6-hydroxylase (prephenate) UbiV: yhbV.
7) 2-Methoxy-6-all-trans-polyprenyl-1,4-benzoquinol <=> 5-Methoxy-2-methyl-3-(all-trans-polyprenyl)benzene-1,4-diol. Reaction R09737 (ubiE), as in step 7 of module M00117.
8) 5-Methoxy-2-methyl-3-(all-trans-polyprenyl)benzene-1,4-diol <=> 3-Demethylubiquinol. 5-Methoxy-2-methyl-3-(all-trans-polyprenyl)benzene-1,4-diol + Prephenate + Acceptor <=> 3-Demethylubiquinol + Phenylpyruvate + CO2 + Reduced acceptor (R13441, EC 1.97.1.15). Catalysed by 2-(all-trans-polyprenyl)phenol 6-hydroxylase (prephenate) UbiU: yhbU; 2-(all-trans-polyprenyl)phenol 6-hydroxylase (prephenate) UbiV: yhbV.
9) 3-Demethylubiquinol <=> Ubiquinol. Reaction R12657 (ubiG), as in step 9 of module M00117.

PreQ1 biosynthesis, GTP => 7-Aminomethyl-7-deazaguanine (module M00988, complete in this genome):
1) GTP <=> Formamidopyrimidine nucleoside triphosphate. Reaction R00428 (folE), as in step 1 of module M00126.
2) Formamidopyrimidine nucleoside triphosphate <=> 2,5-Diaminopyrimidine nucleoside triphosphate. Reaction R05046 (folE), as in step 2 of module M00126.
3) 2,5-Diaminopyrimidine nucleoside triphosphate <=> 2,5-Diamino-6-(5'-triphosphoryl-3',4'-trihydroxy-2'-oxopentyl)-amino-4-oxopyrimidine. Reaction R05048 (folE), as in step 3 of module M00126.
4) 2,5-Diamino-6-(5'-triphosphoryl-3',4'-trihydroxy-2'-oxopentyl)-amino-4-oxopyrimidine <=> 7,8-Dihydroneopterin 3'-triphosphate. Reaction R04639 (folE), as in step 4 of module M00126.
5) 7,8-Dihydroneopterin 3'-triphosphate <=> 6-Carboxy-5,6,7,8-tetrahydropterin. 7,8-Dihydroneopterin 3'-triphosphate + H2O <=> 6-Carboxy-5,6,7,8-tetrahydropterin + Acetaldehyde + Triphosphate (R09959, EC 4.1.2.50). Catalysed by 6-pyruvoyltetrahydropterin/6-carboxytetrahydropterin synthase: ygcM (ECED1_3214).
6) 6-Carboxy-5,6,7,8-tetrahydropterin <=> 7-Carboxy-7-carbaguanine. 6-Carboxy-5,6,7,8-tetrahydropterin <=> 7-Carboxy-7-carbaguanine + Ammonia (R10002, EC 4.3.99.3). Catalysed by 7-carboxy-7-deazaguanine synthase: ygcF (ECED1_3225).
7) 7-Carboxy-7-carbaguanine <=> 7-Cyano-7-carbaguanine. 2 ATP + Ammonia + 7-Carboxy-7-carbaguanine <=> 2 AMP + 2 Diphosphate + 7-Cyano-7-carbaguanine (R09978, EC 6.3.4.20). Catalysed by 7-cyano-7-deazaguanine synthase: queC (ECED1_0468).
8) 7-Cyano-7-carbaguanine <=> 7-Aminomethyl-7-carbaguanine. 7-Aminomethyl-7-carbaguanine + 2 NADP+ <=> 7-Cyano-7-carbaguanine + 2 NADPH + 2 H+ (R07605, EC 1.7.1.13). Catalysed by 7-cyano-7-deazaguanine reductase: queF (ECED1_3247).

Methylcitrate cycle (module M00982, complete in this genome):
1) Oxaloacetate + Propanoyl-CoA <=> 2-Methylcitrate. 2-Methylcitrate + CoA <=> Propanoyl-CoA + Oxaloacetate + H2O (R00931, EC 2.3.3.5). Catalysed by 2-methylcitrate synthase: prpC.
2) 2-Methylcitrate <=> 2-Methyl-trans-aconitate. Reaction R11263. No gene is listed for this step.
3) 2-Methyl-trans-aconitate <=> (Z)-But-2-ene-1,2,3-tricarboxylate. Reaction R11264. No gene is listed for this step.
Alternative to steps 2-3: 2-Methylcitrate <=> (Z)-But-2-ene-1,2,3-tricarboxylate. 2-Methylcitrate <=> (Z)-But-2-ene-1,2,3-tricarboxylate + H2O (R04424, EC 4.2.1.79). Catalysed by 2-methylcitrate dehydratase: prpD (ECED1_0366).
4) (Z)-But-2-ene-1,2,3-tricarboxylate <=> (2S,3R)-3-Hydroxybutane-1,2,3-tricarboxylate. (2S,3R)-3-Hydroxybutane-1,2,3-tricarboxylate <=> (Z)-But-2-ene-1,2,3-tricarboxylate + H2O (R04425, EC 4.2.1.99). Catalysed by aconitate hydratase 2 / 2-methylisocitrate dehydratase: acnB.
5) (2S,3R)-3-Hydroxybutane-1,2,3-tricarboxylate <=> Succinate. (2S,3R)-3-Hydroxybutane-1,2,3-tricarboxylate <=> Pyruvate + Succinate (R00409, EC 4.1.3.30). Catalysed by isocitrate/methylisocitrate lyase: aceA (ECED1_4722); methylisocitrate lyase: prpB (ECED1_0364).
6) Succinate <=> Fumarate. Reaction R02164 (sdhA, sdhB, sdhC, sdhD, frdA, frdB, frdC, frdD), as in step 8 of module M00009.
7) Fumarate <=> (S)-Malate. Reaction R01082 (ydhZ, fumA, fumB, fumC, yggD), as in step 9 of module M00009.
8) (S)-Malate <=> Oxaloacetate. Reaction R00342 (mdh), as in step 10 of module M00009. Alternatively: Reaction R00361 (mqo), as in step 10 of module M00009.

Shikimate pathway, phosphoenolpyruvate + erythrose-4P => chorismate (module M00022, complete in this genome):
1) Phosphoenolpyruvate + D-Erythrose 4-phosphate <=> 2-Dehydro-3-deoxy-D-arabino-heptonate 7-phosphate. Phosphoenolpyruvate + D-Erythrose 4-phosphate + H2O <=> 2-Dehydro-3-deoxy-D-arabino-heptonate 7-phosphate + Orthophosphate (R01826, EC 2.5.1.54). Catalysed by 3-deoxy-7-phosphoheptulonate synthase: aroG (ECED1_0715), aroH (ECED1_1906), aroF (ECED1_3040).
2) 2-Dehydro-3-deoxy-D-arabino-heptonate 7-phosphate <=> 3-Dehydroquinate. 2-Dehydro-3-deoxy-D-arabino-heptonate 7-phosphate <=> 3-Dehydroquinate + Orthophosphate (R03083, EC 4.2.3.4). Catalysed by 3-dehydroquinate synthase: aroB (ECED1_4047).
3) 3-Dehydroquinate <=> 3-Dehydroshikimate. 3-Dehydroquinate <=> 3-Dehydroshikimate + H2O (R03084, EC 4.2.1.10). Catalysed by 3-dehydroquinate dehydratase I: aroD (ECED1_1892).
4) 3-Dehydroshikimate <=> Shikimate. Shikimate + NADP+ <=> 3-Dehydroshikimate + NADPH + H+ (R02413, EC 1.1.1.25, 1.1.1.282). Catalysed by shikimate dehydrogenase: aroE (ECED1_3945); quinate/shikimate dehydrogenase: ydiB (ECED1_1891).
5) Shikimate <=> Shikimate 3-phosphate. ATP + Shikimate <=> ADP + Shikimate 3-phosphate (R02412, EC 2.7.1.71). Catalysed by shikimate kinase: aroL (ECED1_0411), aroK (ECED1_4048).
6) Shikimate 3-phosphate <=> 5-O-(1-Carboxyvinyl)-3-phosphoshikimate. Phosphoenolpyruvate + Shikimate 3-phosphate <=> Orthophosphate + 5-O-(1-Carboxyvinyl)-3-phosphoshikimate (R03460, EC 2.5.1.19). Catalysed by 3-phosphoshikimate 1-carboxyvinyltransferase: aroA (ECED1_0935).
7) 5-O-(1-Carboxyvinyl)-3-phosphoshikimate <=> Chorismate. 5-O-(1-Carboxyvinyl)-3-phosphoshikimate <=> Chorismate + Orthophosphate (R01714, EC 4.2.3.5). Catalysed by chorismate synthase: aroC (ECED1_2793).

Pyridoxal phosphate biosynthesis, erythrose-4P => pyridoxal-P (module M00124, complete in this genome):
1) D-Erythrose 4-phosphate <=> 4-Phospho-D-erythronate. D-Erythrose 4-phosphate + NAD+ + H2O <=> 4-Phospho-D-erythronate + NADH + H+ (R01825, EC 1.2.1.72). Catalysed by D-erythrose 4-phosphate dehydrogenase: epd (ECED1_3382).
2) 4-Phospho-D-erythronate <=> 2-Oxo-3-hydroxy-4-phosphobutanoate. 4-Phospho-D-erythronate + NAD+ <=> 2-Oxo-3-hydroxy-4-phosphobutanoate + NADH + H+ (R04210, EC 1.1.1.290). Catalysed by erythronate-4-phosphate dehydrogenase: pdxB (ECED1_2784).
3) 2-Oxo-3-hydroxy-4-phosphobutanoate <=> O-Phospho-4-hydroxy-L-threonine. O-Phospho-4-hydroxy-L-threonine + 2-Oxoglutarate <=> 2-Oxo-3-hydroxy-4-phosphobutanoate + L-Glutamate (R05085, EC 2.6.1.52). Catalysed by phosphoserine aminotransferase: serC (ECED1_0934).
4) O-Phospho-4-hydroxy-L-threonine <=> 2-Amino-3-oxo-4-phosphonooxybutyrate. O-Phospho-4-hydroxy-L-threonine + NAD+ <=> 2-Amino-3-oxo-4-phosphonooxybutyrate + NADH + H+ (R05681, EC 1.1.1.262). Catalysed by 4-hydroxythreonine-4-phosphate dehydrogenase: pdxA (ECED1_0053).
5) 2-Amino-3-oxo-4-phosphonooxybutyrate <=> 3-Amino-2-oxopropyl phosphate. 2-Amino-3-oxo-4-phosphonooxybutyrate <=> 3-Amino-2-oxopropyl phosphate + CO2 (R07406, EC 1.1.1.262). Catalysed by 4-hydroxythreonine-4-phosphate dehydrogenase: pdxA.
6) 3-Amino-2-oxopropyl phosphate <=> Pyridoxine phosphate. 3-Amino-2-oxopropyl phosphate + 1-Deoxy-D-xylulose 5-phosphate <=> Pyridoxine phosphate + Orthophosphate + 2 H2O (R05838, EC 2.6.99.2). Catalysed by pyridoxine 5-phosphate synthase: pdxJ (ECED1_2993).
7) Pyridoxine phosphate <=> Pyridoxal phosphate. Pyridoxine phosphate + Oxygen <=> Hydrogen peroxide + Pyridoxal phosphate (R00278, EC 1.4.3.5). Catalysed by pyridoxamine 5'-phosphate oxidase: pdxH (ECED1_1839).

Lysine degradation, bacteria, L-lysine => succinate (module M00956, complete in this genome):
1) L-Lysine <=> Cadaverine. L-Lysine <=> Cadaverine + CO2 (R00462, EC 4.1.1.18). Catalysed by lysine decarboxylase: ldcC (ECED1_0192), cadA (ECED1_4867).
2) Cadaverine <=> 5-Aminopentanal. Cadaverine + 2-Oxoglutarate <=> 5-Aminopentanal + L-Glutamate (R12214, EC 2.6.1.82). Catalysed by putrescine aminotransferase: ygjG (ECED1_3741).
3) 5-Aminopentanal <=> 5-Aminopentanoate. 5-Aminopentanal + NAD+ + H2O <=> 5-Aminopentanoate + NADH + H+ (R12215, EC 1.2.1.19). Catalysed by aminobutyraldehyde dehydrogenase: ydcW (ECED1_1598).
4) 5-Aminopentanoate <=> 5-Oxopentanoate. 5-Aminopentanoate + 2-Oxoglutarate <=> 5-Oxopentanoate + L-Glutamate (R02274, EC 2.6.1.48). Catalysed by 4-aminobutyrate aminotransferase / (S)-3-amino-2-methylpropionate transaminase / 5-aminovalerate transaminase: gabT (ECED1_3115).
5) 5-Oxopentanoate <=> Glutarate. 5-Oxopentanoate + NAD+ + H2O <=> Glutarate + NADH + H+ (R02401, EC 1.2.1.20). Catalysed by succinate-semialdehyde dehydrogenase / glutarate-semialdehyde dehydrogenase: gabD (ECED1_3114).
6) Glutarate + 2-Oxoglutarate <=> (S)-2-Hydroxyglutarate + Succinate. Glutarate + 2-Oxoglutarate + Oxygen <=> (S)-2-Hydroxyglutarate + Succinate + CO2 (R12216, EC 1.14.11.64). Catalysed by glutarate dioxygenase: ygaT (ECED1_3112).
7) (S)-2-Hydroxyglutarate <=> 2-Oxoglutarate. (S)-2-Hydroxyglutarate + Quinone <=> 2-Oxoglutarate + Hydroquinone (R12217, EC 1.1.5.13). Catalysed by (S)-2-hydroxyglutarate dehydrogenase: ygaF (ECED1_3113).

UDP-MurNAc biosynthesis, Fru-6P => UDP-MurNAc (module M00995, complete in this genome):
1) D-Fructose 6-phosphate <=> D-Glucosamine 6-phosphate. L-Glutamine + D-Fructose 6-phosphate <=> L-Glutamate + D-Glucosamine 6-phosphate (R00768, EC 2.6.1.16). Catalysed by glutamine---fructose-6-phosphate transaminase (isomerizing): glmS (ECED1_4419).
2) D-Glucosamine 6-phosphate <=> alpha-D-Glucosamine 1-phosphate. alpha-D-Glucosamine 1-phosphate <=> D-Glucosamine 6-phosphate (R02060, EC 5.4.2.10). Catalysed by phosphoglucosamine mutase: glmM (ECED1_3834).
3) alpha-D-Glucosamine 1-phosphate <=> N-Acetyl-alpha-D-glucosamine 1-phosphate. Acetyl-CoA + alpha-D-Glucosamine 1-phosphate <=> CoA + N-Acetyl-alpha-D-glucosamine 1-phosphate (R05332, EC 2.3.1.157). Catalysed by bifunctional UDP-N-acetylglucosamine pyrophosphorylase / glucosamine-1-phosphate N-acetyltransferase: glmU (ECED1_4420).
4) N-Acetyl-alpha-D-glucosamine 1-phosphate <=> UDP-N-acetyl-alpha-D-glucosamine. UTP + N-Acetyl-alpha-D-glucosamine 1-phosphate <=> Diphosphate + UDP-N-acetyl-alpha-D-glucosamine (R00416, EC 2.7.7.23). Catalysed by bifunctional UDP-N-acetylglucosamine pyrophosphorylase / glucosamine-1-phosphate N-acetyltransferase: glmU.
5) UDP-N-acetyl-alpha-D-glucosamine <=> UDP-N-acetyl-3-(1-carboxyvinyl)-D-glucosamine. Phosphoenolpyruvate + UDP-N-acetyl-alpha-D-glucosamine <=> UDP-N-acetyl-3-(1-carboxyvinyl)-D-glucosamine + Orthophosphate (R00660, EC 2.5.1.7). Catalysed by UDP-N-acetylglucosamine 1-carboxyvinyltransferase: murA (ECED1_3847).
6) UDP-N-acetyl-3-(1-carboxyvinyl)-D-glucosamine <=> UDP-N-acetylmuramate. UDP-N-acetylmuramate + NAD+ <=> UDP-N-acetyl-3-(1-carboxyvinyl)-D-glucosamine + NADH + H+ (R03191, EC 1.3.1.98). Catalysed by UDP-N-acetylmuramate dehydrogenase: murB (ECED1_4683). Alternatively: UDP-N-acetylmuramate + NADP+ <=> UDP-N-acetyl-3-(1-carboxyvinyl)-D-glucosamine + NADPH + H+ (R03192, EC 1.3.1.98). Catalysed by UDP-N-acetylmuramate dehydrogenase: murB.

Tryptophan biosynthesis, chorismate => tryptophan (module M00023, complete in this genome):
1) Chorismate <=> Anthranilate. Chorismate + Ammonia <=> Anthranilate + Pyruvate + H2O (R00985, EC 4.1.3.27). Catalysed by anthranilate synthase component I: trpE (ECED1_1471); anthranilate synthase/phosphoribosyltransferase: trpD (ECED1_1470). Alternatively: Chorismate + L-Glutamine <=> Anthranilate + Pyruvate + L-Glutamate (R00986, EC 4.1.3.27). Catalysed by anthranilate synthase component I: trpE; anthranilate synthase/phosphoribosyltransferase: trpD.
2) Anthranilate <=> N-(5-Phospho-D-ribosyl)anthranilate. N-(5-Phospho-D-ribosyl)anthranilate + Diphosphate <=> Anthranilate + 5-Phospho-alpha-D-ribose 1-diphosphate (R01073, EC 2.4.2.18). Catalysed by anthranilate synthase/phosphoribosyltransferase: trpD.
3) N-(5-Phospho-D-ribosyl)anthranilate <=> 1-(2-Carboxyphenylamino)-1-deoxy-D-ribulose 5-phosphate (R03509, EC 5.3.1.24). Catalysed by indole-3-glycerol phosphate synthase / phosphoribosylanthranilate isomerase: trpC (ECED1_1469).
4) 1-(2-Carboxyphenylamino)-1-deoxy-D-ribulose 5-phosphate <=> Indoleglycerol phosphate. 1-(2-Carboxyphenylamino)-1-deoxy-D-ribulose 5-phosphate <=> Indoleglycerol phosphate + CO2 + H2O (R03508, EC 4.1.1.48). Catalysed by indole-3-glycerol phosphate synthase / phosphoribosylanthranilate isomerase: trpC.
5) Indoleglycerol phosphate <=> L-Tryptophan. L-Serine + Indoleglycerol phosphate <=> L-Tryptophan + D-Glyceraldehyde 3-phosphate + H2O (R02722, EC 4.2.1.20). Catalysed by tryptophan synthase alpha chain: trpA (ECED1_1467); tryptophan synthase beta chain: trpB (ECED1_1468).

De novo pyrimidine biosynthesis, glutamine (+ PRPP) => UMP (module M00051, complete in this genome):
1) L-Glutamine <=> Carbamoyl phosphate. 2 ATP + L-Glutamine + HCO3- + H2O <=> 2 ADP + Orthophosphate + L-Glutamate + Carbamoyl phosphate (R00575, EC 6.3.5.5). Catalysed by carbamoyl-phosphate synthase large subunit: carB (ECED1_0031); carbamoyl-phosphate synthase small subunit: carA (ECED1_0030).
2) Carbamoyl phosphate <=> N-Carbamoyl-L-aspartate. Carbamoyl phosphate + L-Aspartate <=> Orthophosphate + N-Carbamoyl-L-aspartate (R01397, EC 2.1.3.2). Catalysed by aspartate carbamoyltransferase catalytic subunit: pyrB (ECED1_5100); aspartate carbamoyltransferase regulatory subunit: pyrI (ECED1_5099).
3) N-Carbamoyl-L-aspartate <=> (S)-Dihydroorotate. (S)-Dihydroorotate + H2O <=> N-Carbamoyl-L-aspartate (R01993, EC 3.5.2.3). Catalysed by dihydroorotase: pyrC (ECED1_1206).
4) (S)-Dihydroorotate <=> Orotate. (S)-Dihydroorotate + Quinone <=> Orotate + Hydroquinone (R01868, EC 1.3.5.2). Catalysed by dihydroorotate dehydrogenase: pyrD (ECED1_0968).
5) Orotate + 5-Phospho-alpha-D-ribose 1-diphosphate <=> Orotidine 5'-phosphate. Orotidine 5'-phosphate + Diphosphate <=> Orotate + 5-Phospho-alpha-D-ribose 1-diphosphate (R01870, EC 2.4.2.10). Catalysed by orotate phosphoribosyltransferase: pyrE (ECED1_4326).
6) Orotidine 5'-phosphate <=> UMP. Orotidine 5'-phosphate <=> UMP + CO2 (R00965, EC 4.1.1.23). Catalysed by orotidine-5'-phosphate decarboxylase: pyrF (ECED1_1491).

Glyoxylate cycle (module M00012, complete in this genome):
1) Acetyl-CoA + Oxaloacetate <=> Citrate. Reaction R00351 (gltA, prpC), as in step 1 of module M00009.
2) Citrate <=> cis-Aconitate. Reaction R01325 (acnB), as in step 2 of module M00009.
3) cis-Aconitate <=> Isocitrate. Reaction R01900 (acnB), as in step 2 of module M00009.
4) Isocitrate <=> Glyoxylate. Isocitrate <=> Succinate + Glyoxylate (R00479, EC 4.1.3.1). Catalysed by isocitrate/methylisocitrate lyase: aceA.
5) Acetyl-CoA + Glyoxylate <=> (S)-Malate. (S)-Malate + CoA <=> Acetyl-CoA + H2O + Glyoxylate (R00472, EC 2.3.3.9). Catalysed by malate synthase: glcB (ECED1_3618), aceB (ECED1_4721).
6) (S)-Malate <=> Oxaloacetate. Reaction R00342 (mdh), as in step 10 of module M00009.

Trans-cinnamate degradation, trans-cinnamate => acetyl-CoA (module M00545, complete in this genome):
1) trans-Cinnamate <=> cis-3-(3-Carboxyethenyl)-3,5-cyclohexadiene-1,2-diol. Reaction R06783. No gene is listed for this step.
2) cis-3-(3-Carboxyethenyl)-3,5-cyclohexadiene-1,2-diol <=> trans-2,3-Dihydroxycinnamate. Reaction R06785. No gene is listed for this step.
3) From the substrate of step 1: trans-Cinnamate <=> trans-3-Hydroxycinnamate. Reaction R06781. No gene is listed for this step.
4) trans-3-Hydroxycinnamate <=> trans-2,3-Dihydroxycinnamate. trans-3-Hydroxycinnamate + Oxygen + NADH + H+ <=> trans-2,3-Dihydroxycinnamate + H2O + NAD+ (R06787, EC 1.14.13.127). Catalysed by 3-(3-hydroxy-phenyl)propionate hydroxylase: mhpA (ECED1_0375).
5) trans-2,3-Dihydroxycinnamate <=> 2-Hydroxy-6-ketononatrienedioate. trans-2,3-Dihydroxycinnamate + Oxygen <=> 2-Hydroxy-6-ketononatrienedioate (R06788, EC 1.13.11.16). Catalysed by 2,3-dihydroxyphenylpropionate 1,2-dioxygenase: mhpB (ECED1_0376).
6) 2-Hydroxy-6-ketononatrienedioate <=> 2-Hydroxy-2,4-pentadienoate. 2-Hydroxy-6-ketononatrienedioate + H2O <=> 2-Hydroxy-2,4-pentadienoate + Fumarate (R06789, EC 3.7.1.14). Catalysed by 2-hydroxy-6-oxonona-2,4-dienedioate hydrolase: mhpC (ECED1_0377).
7) 2-Hydroxy-2,4-pentadienoate <=> 4-Hydroxy-2-oxopentanoate. 2-Hydroxy-2,4-pentadienoate + H2O <=> 4-Hydroxy-2-oxopentanoate (R02601, EC 4.2.1.80). Catalysed by 2-keto-4-pentenoate hydratase: mhpD (ECED1_0378).
8) 4-Hydroxy-2-oxopentanoate <=> Acetaldehyde. Acetaldehyde + Pyruvate <=> 4-Hydroxy-2-oxopentanoate (R00750, EC 4.1.3.39). Catalysed by 4-hydroxy 2-oxovalerate aldolase: mhpE (ECED1_0380).
9) Acetaldehyde <=> Acetyl-CoA. Acetaldehyde + CoA + NAD+ <=> Acetyl-CoA + NADH + H+ (R00228, EC 1.2.1.10). Catalysed by aldehyde dehydrogenase: eutE (ECED1_2888); acetaldehyde dehydrogenase / alcohol dehydrogenase: adhE (ECED1_1392); acetaldehyde dehydrogenase: mhpF (ECED1_0379).

Und-P-alpha-L-Ara4N biosynthesis, UDP-Glc => UDP-L-Ara4FN => Und-P-alpha-L-Ara4N (module M00761, complete in this genome):
1) UDP-glucose <=> UDP-glucuronate. UDP-glucose + H2O + 2 NAD+ <=> UDP-glucuronate + 2 NADH + 2 H+ (R00286, EC 1.1.1.22). Catalysed by UDPglucose 6-dehydrogenase: ugd (ECED1_2377).
2) UDP-glucuronate <=> UDP-L-Ara4O. UDP-glucuronate + NAD+ <=> UDP-L-Ara4O + CO2 + NADH + H+ (R07658, EC 1.1.1.305). Catalysed by UDP-4-amino-4-deoxy-L-arabinose formyltransferase / UDP-glucuronic acid dehydrogenase (UDP-4-keto-hexauronic acid decarboxylating): yfbG (ECED1_2721).
3) UDP-L-Ara4O <=> UDP-L-Ara4N. UDP-L-Ara4O + L-Glutamate <=> UDP-L-Ara4N + 2-Oxoglutarate (R07659, EC 2.6.1.87). Catalysed by UDP-4-amino-4-deoxy-L-arabinose-oxoglutarate aminotransferase: yfbE (ECED1_2719).
4) UDP-L-Ara4N <=> UDP-L-Ara4FN. 10-Formyltetrahydrofolate + UDP-L-Ara4N <=> Tetrahydrofolate + UDP-L-Ara4FN (R07660, EC 2.1.2.13). Catalysed by UDP-4-amino-4-deoxy-L-arabinose formyltransferase / UDP-glucuronic acid dehydrogenase (UDP-4-keto-hexauronic acid decarboxylating): yfbG.
5) UDP-L-Ara4FN <=> Undecaprenyl phosphate alpha-L-Ara4FN. UDP-L-Ara4FN + di-trans,poly-cis-Undecaprenyl phosphate <=> Undecaprenyl phosphate alpha-L-Ara4FN + UDP (R07661, EC 2.4.2.53). Catalysed by undecaprenyl-phosphate 4-deoxy-4-formamido-L-arabinose transferase: yfbF (ECED1_2720).
6) Undecaprenyl phosphate alpha-L-Ara4FN <=> Undecaprenyl phosphate alpha-L-Ara4N. Undecaprenyl phosphate alpha-L-Ara4FN + H2O <=> Undecaprenyl phosphate alpha-L-Ara4N + Formate (R07662, EC 3.5.1.-). Catalysed by undecaprenyl phosphate-alpha-L-ara4FN deformylase: yfbH (ECED1_2722).

Pyrimidine deoxyribonucleotide biosynthesis, UDP => dTTP (module M00938, complete in this genome):
1) UDP <=> dUDP. Reaction R02018 (nrdA, nrdE, nrdB, nrdF), as in step 7 of module M00053.
2) dUDP <=> dUTP. Reaction R02331 (ndk), as in step 8 of module M00053.
3) dUTP <=> dUMP. dUTP + H2O <=> dUMP + Diphosphate (R02100, EC 3.6.1.23). Catalysed by dUTP diphosphatase: dut (ECED1_4324).
4) dUMP <=> dTMP. dUMP + 5,10-Methylenetetrahydrofolate <=> Dihydrofolate + dTMP (R02101, EC 2.1.1.45). Catalysed by thymidylate synthase: thyA (ECED1_3283).
5) dTMP <=> dTDP. ATP + dTMP <=> ADP + dTDP (R02094, EC 2.7.4.9). Catalysed by dTMP kinase: tmk (ECED1_1241).
6) dTDP <=> dTTP. ATP + dTDP <=> ADP + dTTP (R02093, EC 2.7.4.6). Catalysed by nucleoside-diphosphate kinase: ndk.

Adenine ribonucleotide degradation, AMP => Urate (module M00958, complete in this genome):
1) AMP <=> IMP. Reaction R00181. No gene is listed for this step.
2) IMP <=> Inosine. IMP + H2O <=> Inosine + Orthophosphate (R01126, EC 3.1.3.5, 3.1.3.-). Catalysed by 5'-nucleotidase: nagD (ECED1_0656); 5'/3'-nucleotidase: surE (ECED1_3200); 5'-nucleotidase / UDP-sugar diphosphatase: ushA (ECED1_0504); GMP/IMP 5'-nucleotidase: yrfG (ECED1_4058).
3) From the substrate of step 1: AMP <=> Adenosine. AMP + H2O <=> Adenosine + Orthophosphate (R00183, EC 3.1.3.5). Catalysed by 5'-nucleotidase: nagD; 5'/3'-nucleotidase: surE; 5'-nucleotidase / UDP-sugar diphosphatase: ushA.
4) Adenosine <=> Inosine. Adenosine + H2O <=> Inosine + Ammonia (R01560, EC 3.5.4.4). Catalysed by adenosine deaminase: add (ECED1_1823); purine-nucleoside/S-methyl-5'-thioadenosine phosphorylase / adenosine deaminase: yfiH (ECED1_3034).
5) Inosine <=> Hypoxanthine. Inosine + Orthophosphate <=> Hypoxanthine + alpha-D-Ribose 1-phosphate (R01863, EC 2.4.2.1). Catalysed by purine-nucleoside phosphorylase: xapA (ECED1_2850); purine-nucleoside phosphorylase: deoD (ECED1_5255); purine-nucleoside/S-methyl-5'-thioadenosine phosphorylase / adenosine deaminase: yfiH; purine/pyrimidine-nucleoside phosphorylase: yaiE (ECED1_0414).
6) Hypoxanthine <=> Xanthine. Hypoxanthine + NAD+ + H2O <=> Xanthine + NADH + H+ (R01768, EC 1.17.1.4). Catalysed by xanthine dehydrogenase molybdenum-binding subunit: xdhA (ECED1_3326); xanthine dehydrogenase FAD-binding subunit: xdhB (ECED1_3327); xanthine dehydrogenase iron-sulfur-binding subunit: xdhC (ECED1_3328).
7) Xanthine <=> Urate. Xanthine + NAD+ + H2O <=> Urate + NADH + H+ (R02103, EC 1.17.1.4). Catalysed by xanthine dehydrogenase molybdenum-binding subunit: xdhA; xanthine dehydrogenase FAD-binding subunit: xdhB; xanthine dehydrogenase iron-sulfur-binding subunit: xdhC.

Ornithine biosynthesis, glutamate => ornithine (module M00028, complete in this genome):
1) L-Glutamate <=> N-Acetyl-L-glutamate. Acetyl-CoA + L-Glutamate <=> CoA + N-Acetyl-L-glutamate (R00259, EC 2.3.1.1). Catalysed by amino-acid N-acetyltransferase: argA (ECED1_3274).
2) N-Acetyl-L-glutamate <=> N-Acetyl-L-glutamate 5-phosphate. ATP + N-Acetyl-L-glutamate <=> ADP + N-Acetyl-L-glutamate 5-phosphate (R02649, EC 2.7.2.8). Catalysed by acetylglutamate kinase: argB (ECED1_4664).
3) N-Acetyl-L-glutamate 5-phosphate <=> N-Acetyl-L-glutamate 5-semialdehyde. N-Acetyl-L-glutamate 5-semialdehyde + Orthophosphate + NADP+ <=> N-Acetyl-L-glutamate 5-phosphate + NADPH + H+ (R03443, EC 1.2.1.38). Catalysed by N-acetyl-gamma-glutamyl-phosphate reductase: argC (ECED1_4663).
4) N-Acetyl-L-glutamate 5-semialdehyde <=> N-Acetylornithine. N-Acetylornithine + 2-Oxoglutarate <=> N-Acetyl-L-glutamate 5-semialdehyde + L-Glutamate (R02283, EC 2.6.1.11). Catalysed by acetylornithine/N-succinyldiaminopimelate aminotransferase: argD.
5) N-Acetylornithine <=> L-Ornithine. N-Acetylornithine + H2O <=> Acetate + L-Ornithine (R00669, EC 3.5.1.16). Catalysed by acetylornithine deacetylase: argE (ECED1_4662).

Guanine ribonucleotide biosynthesis, IMP => GDP,GTP (module M00050, complete in this genome):
1) IMP <=> Xanthosine 5'-phosphate. IMP + NAD+ + H2O <=> Xanthosine 5'-phosphate + NADH + H+ (R01130, EC 1.1.1.205). Catalysed by IMP dehydrogenase: guaB (ECED1_2932).
2) Xanthosine 5'-phosphate <=> GMP. ATP + Xanthosine 5'-phosphate + Ammonia <=> AMP + Diphosphate + GMP (R01230, EC 6.3.5.2). Catalysed by GMP synthase (glutamine-hydrolysing): guaA (ECED1_2931). Alternatively: ATP + Xanthosine 5'-phosphate + L-Glutamine + H2O <=> AMP + Diphosphate + GMP + L-Glutamate (R01231, EC 6.3.5.2). Catalysed by GMP synthase (glutamine-hydrolysing): guaA.
3) GMP <=> GDP. ATP + GMP <=> ADP + GDP (R00332, EC 2.7.4.8). Catalysed by guanylate kinase: gmk (ECED1_4332).
4) GDP <=> GTP. ATP + GDP <=> ADP + GTP (R00330, EC 2.7.4.6). Catalysed by nucleoside-diphosphate kinase: ndk.
